Roseibium_suaedae (AuReMe/HoloInteract): L-histidine degradation VI
Organism: Roseibium suaedae
7 reactions and 3 genes.

1. histidine ammonia-lyase (HISTIDINE-AMMONIA-LYASE-RXN)
   L-histidine → ammonium + urocanate  (cytosol)
   Genes: BUA94_RS14675

2. urocanate hydratase (UROCANATE-HYDRATASE-RXN)
   urocanate + H2O → 4-imidazolone-5-propanoate  (cytosol)
   Genes: BUA94_RS14665

3. imidazolonepropionase (IMIDAZOLONEPROPIONASE-RXN)
   4-imidazolone-5-propanoate + H2O → N-formimino-L-glutamate  (cytosol)
   Genes: BUA94_RS14680

4. rxn11596 (RXN-7587)
   4-imidazolone-5-propanoate + H2O → formyl-L-isoglutamine  (cytosol)

5. RXN-7592
   formyl-L-isoglutamine + H2O → L-isoglutamine + formate  (cytosol)

6. rxn11487 (RXN-7593)
   4-imidazolone-5-propanoate + dioxygen + H2O + a reduced two electron carrier → 4-oxoglutaramate + ammonium + formate + an oxidized electron carrier  (cytosol)

7. rxn00201 (RXN-7594)
   4-oxoglutaramate + H2O → 2-oxoglutarate + ammonium  (cytosol)